bin38.mdl (vicru93/Community-scale-metabolic-modelling-in-AD): Transport
Organism: an organism or community that the file does not name
32 reactions and 37 genes.
The model file names no subsystems; reactions are grouped by the subsystem or pathway that their identifiers have in BiGG, VMH, KEGG or MetaCyc, so a group may be only a fragment of its pathway.

1. Lead (Pb+2) ABC transporter
   H2O [cytosol] + ATP [cytosol] + Pb [cytosol] => ADP [cytosol] + Phosphate [cytosol] + H+ [cytosol] + Pb [extracellular space]
   Genes: bin38.fa_assembly.RAST.CDS.1677 and bin38.fa_assembly.RAST.CDS.3100

2. phosphate ABC transporter permease protein
   PPi [cytosol] + H+ [cytosol] => PPi [extracellular space] + H+ [extracellular space]
   Genes: bin38.fa_assembly.RAST.CDS.145_mRNA and bin38.fa_assembly.RAST.CDS.145

3. Na+/glutamate symport
   L-Glutamate [extracellular space] + Na+ [extracellular space] <=> L-Glutamate [cytosol] + Na+ [cytosol]
   Genes: bin38.fa_assembly.RAST.CDS.1165

4. calcium transport in/out via proton antiporter, EC 2.A.19.-.-
   Ca2+ [cytosol] + H+ [extracellular space] <=> Ca2+ [extracellular space] + H+ [cytosol]
   Genes: bin38.fa_assembly.RAST.CDS.569_mRNA and bin38.fa_assembly.RAST.CDS.569

5. Copper transport via ABC system
   H2O [cytosol] + ATP [cytosol] + Cu2+ [extracellular space] => ADP [cytosol] + Phosphate [cytosol] + Cu2+ [cytosol] + H+ [cytosol]
   Genes: bin38.fa_assembly.RAST.CDS.1677 and bin38.fa_assembly.RAST.CDS.3100

6. glycerol-3-phosphate transport in via proton symport
   H+ [extracellular space] + Glycerol-3-phosphate [extracellular space] <=> H+ [cytosol] + Glycerol-3-phosphate [cytosol]
   Genes: bin38.fa_assembly.RAST.CDS.17 and bin38.fa_assembly.RAST.CDS.17_mRNA

7. phosphate-transporting ATPase, EC 3.6.3.27, 7.3.2.1
   H2O [cytosol] + ATP [cytosol] + Phosphate [extracellular space] => ADP [cytosol] + 2 Phosphate [cytosol] + H+ [cytosol]
   Genes: (bin38.fa_assembly.RAST.CDS.960 and bin38.fa_assembly.RAST.CDS.960_mRNA) or (bin38.fa_assembly.RAST.CDS.2438 and bin38.fa_assembly.RAST.CDS.2438_mRNA)

8. Heme transport via ABC system
   H2O [cytosol] + ATP [cytosol] + Heme [extracellular space] => ADP [cytosol] + Phosphate [cytosol] + Heme [cytosol] + H+ [cytosol]
   Genes: bin38.fa_assembly.RAST.CDS.2505_mRNA and bin38.fa_assembly.RAST.CDS.2505

9. Maltose-ABC transport, EC 3.6.3.19, 3.6.3.18
   H2O [cytosol] + ATP [cytosol] + Maltose [extracellular space] => ADP [cytosol] + Phosphate [cytosol] + H+ [cytosol] + Maltose [cytosol]
   Genes: bin38.fa_assembly.RAST.CDS.2120_mRNA and bin38.fa_assembly.RAST.CDS.2120 and bin38.fa_assembly.RAST.CDS.2119_mRNA and bin38.fa_assembly.RAST.CDS.2119

10. cadminum transport out via antiport
   H+ [extracellular space] + K+ [extracellular space] + Cd2+ [cytosol] <=> H+ [cytosol] + K+ [cytosol] + Cd2+ [extracellular space]
   Genes: bin38.fa_assembly.RAST.CDS.441_mRNA and bin38.fa_assembly.RAST.CDS.441

11. phosphate transport in/out via three Na+ symporter, EC 2.A.58.-.-
   Phosphate [extracellular space] + 3 Na+ [extracellular space] => Phosphate [cytosol] + 3 Na+ [cytosol]
   Genes: bin38.fa_assembly.RAST.CDS.439_mRNA and bin38.fa_assembly.RAST.CDS.439

12. Biotin ABC transporter
   H2O [cytosol] + ATP [cytosol] + BIOT [extracellular space] => ADP [cytosol] + Phosphate [cytosol] + H+ [cytosol] + BIOT [cytosol]
   Genes: bin38.fa_assembly.RAST.CDS.724 and bin38.fa_assembly.RAST.CDS.724_mRNA

13. cytochrome-c reductase (ubiquinol: 2 protons)
   Ubiquinol-8 [cytosol] + 2 Cytochrome c3+ [cytosol] => 2 H+ [extracellular space] + Ubiquinone-8 [cytosol] + 2 Cytochrome c2+ [cytosol]
   Genes: bin38.fa_assembly.RAST.CDS.1314 and bin38.fa_assembly.RAST.CDS.1314_mRNA

14. cobalt (Co+2) transport via diffusion (extracellular to periplasm)
   Co2+ [cytosol] <=> Co2+ [extracellular space]
   Genes: bin38.fa_assembly.RAST.CDS.2787_mRNA and bin38.fa_assembly.RAST.CDS.2787

15. Tetrathionate transport in via proton symport
   H+ [extracellular space] + Tetrathionate [extracellular space] <=> H+ [cytosol] + Tetrathionate [cytosol]

16. formate transport in via proton symport
   Formate [extracellular space] + H+ [extracellular space] <=> Formate [cytosol] + H+ [cytosol]

17. ATP phosphohydrolase (ferric-ion-transporting), EC 3.6.3.30
   H2O [cytosol] + ATP [cytosol] + fe3 [extracellular space] => ADP [cytosol] + Phosphate [cytosol] + H+ [cytosol] + fe3 [cytosol]

18. hydrogen transport via diffusion (extracellular to periplasm)
   H2 [cytosol] <=> H2 [extracellular space]

19. D-lactate transport via proton symport (periplasm)
   H+ [extracellular space] + D-Lactate [extracellular space] <=> H+ [cytosol] + D-Lactate [cytosol]

20. h2s transport (periplasm)
   H2S [cytosol] <=> H2S [extracellular space]

21. 4-Hydroxybenzoate transport via proton symport
   H+ [extracellular space] + 4-Hydroxybenzoate [extracellular space] => 4-Hydroxybenzoate [cytosol] + H+ [cytosol]

22. AMP transport in/out via proton symport
   AMP [extracellular space] + H+ [extracellular space] => AMP [cytosol] + H+ [cytosol]

23. CoA transporter
   CoA [extracellular space] => CoA [cytosol]

24. cytochrome-c peroxidase, EC 1.11.1.5
   2 H2O [cytosol] + 2 Cytochrome c3+ [extracellular space] => H2O2 [cytosol] + 2 H+ [cytosol] + 2 Cytochrome c2+ [extracellular space]

25. chorismate transport in/out via proton symport
   H+ [extracellular space] + Chorismate [extracellular space] => H+ [cytosol] + Chorismate [cytosol]

26. manganese transport in via proton symport, EC 2.A.55.-.-
   Mn2+ [extracellular space] + H+ [extracellular space] => Mn2+ [cytosol] + H+ [cytosol]

27. folate transport via proton simport
   H+ [extracellular space] + Folate [extracellular space] => H+ [cytosol] + Folate [cytosol]

28. ZN2t4
   Zn2+ [cytosol] + H+ [extracellular space] + K+ [extracellular space] <=> Zn2+ [extracellular space] + H+ [cytosol] + K+ [cytosol]
   Genes: bin38.fa_assembly.RAST.CDS.441_mRNA and bin38.fa_assembly.RAST.CDS.441

29. Zn2+:proton symport
   Zn2+ [extracellular space] + H+ [extracellular space] => Zn2+ [cytosol] + H+ [cytosol]
   Genes: bin38.fa_assembly.RAST.CDS.2799_mRNA and bin38.fa_assembly.RAST.CDS.2275 and bin38.fa_assembly.RAST.CDS.2799 and bin38.fa_assembly.RAST.CDS.2275_mRNA

30. cytochrome-bd oxidase (2 protons translocated)
   0.5 O2 [cytosol] + 4 H+ [cytosol] + cytochrome-bd-red [cytosol] => H2O [cytosol] + 2 H+ [extracellular space] + cytochrome-bd-ox [cytosol]
   Genes: bin38.fa_assembly.RAST.CDS.3198_mRNA and bin38.fa_assembly.RAST.CDS.3197_mRNA and bin38.fa_assembly.RAST.CDS.3198 and bin38.fa_assembly.RAST.CDS.3197

31. cytochrome-bd reductase (ubiquinol: 2 protons)
   Ubiquinol-8 [cytosol] + cytochrome-bd-ox [cytosol] => 2 H+ [extracellular space] + Ubiquinone-8 [cytosol] + cytochrome-bd-red [cytosol]
   Genes: bin38.fa_assembly.RAST.CDS.3198_mRNA and bin38.fa_assembly.RAST.CDS.3197_mRNA and bin38.fa_assembly.RAST.CDS.3198 and bin38.fa_assembly.RAST.CDS.3197

32. cytochrome-bd reductase (menaquinol: 2 protons)
   Menaquinol 8 [cytosol] + cytochrome-bd-ox [cytosol] => 2 H+ [extracellular space] + Menaquinone 8 [cytosol] + cytochrome-bd-red [cytosol]
   Genes: bin38.fa_assembly.RAST.CDS.3198_mRNA and bin38.fa_assembly.RAST.CDS.3197_mRNA and bin38.fa_assembly.RAST.CDS.3198 and bin38.fa_assembly.RAST.CDS.3197